Lipopolysaccharide Biosynthesis in Bacteroides thetaiotaomicron VPI-5482
Subsystem of iAH991_rebuilt (Unsaif/metabolic_modelling_advancements), a genome-scale metabolic model of Bacteroides thetaiotaomicron VPI-5482. It holds 21 reactions and 14 genes.

1. 3-deoxy -D-manno-octulosonic -acid 8-phosphate synthase, EC 4.1.2.16
   H2O + D-Arabinose 5-phosphate + Phosphoenolpyruvate -> phosphate + 3-Deoxy-D-manno-octulosonate 8-phosphate  (cytosol)
   Genes: BT_4321

2. 3-deoxy-manno-octulosonate-8-phosphatase, EC 3.1.3.45
   H2O + 3-Deoxy-D-manno-octulosonate 8-phosphate -> phosphate + 3-Deoxy-D-manno-2-octulosonate  (cytosol)
   Genes: BT_1677 or BT_1713
   Evidence: PMID 18986982

3. 3-deoxy-manno-octulosonate cytidylyltransferase, EC 2.7.7.38
   CTP + 3-Deoxy-D-manno-2-octulosonate -> Diphosphate + CMP-3-deoxy-D-manno-octulosonate  (cytosol)
   Genes: BT_0745

4. 3-deoxy-D-manno-octulosonic acid transferase, EC 2.4.99.12
   CMP-3-deoxy-D-manno-octulosonate + lipidA_BT -> H+ + CMP + KDO-lipid IV(A)_BT  (cytosol)
   Genes: BT_2747
   Evidence: PMID 18931137, 19460428, 20974832

5. Endotoxin Synthesis (lauroyl transferase)
   Dodecanoyl-ACP (n-C12:0ACP) + KDO-lipid IV(A)_BT -> acyl carrier protein + KDO-lipid IV(A)_BT  (cytosol)
   Genes: BT_2152
   Evidence: PMID 18931137, 19460428, 20974832

6. UDP-N-acetylglucosamine acyltransferase
   R-3-hydroxypalmitoyl-[acyl-carrier protein] + UDP-N-acetyl-D-glucosamine <-> acyl carrier protein + UDP-3-O-(3-hydroxypalmetoyl)-N-acetylglucosamine  (cytosol)
   Genes: BT_3336 or BT_4205
   Evidence: PMID 18931137, 19460428, 20974832

7. UDP-3-O-acetylglucosamine deacetylase
   H2O + UDP-3-O-(3-hydroxypalmetoyl)-N-acetylglucosamine -> Acetate + UDP-3-O(3-hydroxypalmetoyl)-D-glucosamine  (cytosol)
   Evidence: PMID 18931137, 19460428, 20974832

8. UDP-3-O-(anteiso-C17)glycosamine acyltransferase
   15-methyl-3-hydroxy-hexa-decanoyl-ACP + UDP-3-O(3-hydroxypalmetoyl)-D-glucosamine -> H+ + acyl carrier protein + UDP-2(3-hydroxypalmitoyl)-3(anteiso-C17)glucosamine  (cytosol)
   Genes: BT_4207
   Evidence: PMID 18931137, 19460428, 20974832

9. UDP-sugar hydrolase
   H2O + UDP-2(3-hydroxypalmitoyl)-3(anteiso-C17)glucosamine -> 2 H+ + UMP + lipidX_BT  (cytosol)
   Genes: BT_3697
   Evidence: PMID 18931137, 19460428, 20974832

10. lipidA_bt disaccaride synthase, EC 2.4.1.182
   lipidX_BT + u2ga_bt -> 2 H+ + UDP + lipidAds_BT  (cytosol)
   Genes: BT_4004
   Evidence: PMID 18931137, 19460428, 20974832

11. Tetraacyldisaccharide 4'kinase, EC 2.7.1.130
   ATP(4-) + lipidAds_BT -> H+ + ADP + lipidA_BT  (cytosol)
   Genes: BT_1880
   Evidence: PMID 18931137, 19460428, 20974832

12. Formation of lipidA and sugar core for LPS
   ADP-D-glycero-D-manno-heptose + ADP-L-glycero-D-manno-heptose + KDO-lipid IV(A)_BT + 2 UDPglucose + UDPgalactose + ADP-L-glycero-D-manno-heptose-7-phosphate -> 3 ADP + 3 UDP + core_lps_bt  (cytosol)
   Evidence: PMID 18931137, 19460428, 20974832

13. Formation for LPS from Core oligosaccharide-Lipid A and O-chain
   2 UDP-N-acetyl-D-glucosamine + ADP-D-glycero-D-manno-heptose + 3 GDP-L-fucose + UDPglucose + core_lps_bt + 2 UDPgalactose -> ADP + 3 GDP + 5 UDP + Lipopolysacharide (B. thetaiotaomicron specific)  (cytosol)
   Evidence: PMID 18931137, 19460428, 20974832, 15774760

14. sedoheptulose 7-phosphate isomerase (reversible), EC 5.3.1.-
   Sedoheptulose 7-phosphate <-> D-Glycero-D-manno-heptose 7-phosphate  (cytosol)
   Genes: BT_0475

15. D-glycero-D-manno-heptose 7-phosphate kinase
   ATP(4-) + D-Glycero-D-manno-heptose 7-phosphate -> H+ + ADP + D-Glycero-D-manno-heptose 1,7-bisphosphate  (cytosol)
   Evidence: PMID 20974832, 19460428

16. D-glycero-D-manno-heptose 1,7-bisphosphate phosphatase
   H2O + D-Glycero-D-manno-heptose 1,7-bisphosphate -> phosphate + D-Glycero-D-manno-heptose 1-phosphate  (cytosol)
   Genes: BT_0477
   Evidence: PMID 20050615

17. D-glycero-D-manno-hepose 1-phosphate adenyltransferase, EC 2.7.7.70
   H+ + ATP(4-) + D-Glycero-D-manno-heptose 1-phosphate -> Diphosphate + ADP-D-glycero-D-manno-heptose  (cytosol)
   Evidence: PMID 20974832, 19460428

18. ADP-D-glycero-D-manno-heptose epimerase, EC 5.1.3.20
   ADP-D-glycero-D-manno-heptose -> ADP-L-glycero-D-manno-heptose  (cytosol)
   Evidence: PMID 20974832

19. RFAC HP
   ATP(4-) + ADP-L-glycero-D-manno-heptose -> H+ + ADP + ADP-L-glycero-D-manno-heptose-7-phosphate  (cytosol)
   Evidence: PMID 18931137, 19460428, 20974832

20. u2gaat
   R-3-hydroxypalmitoyl-[acyl-carrier protein] + UDP-glucosamine -> acyl carrier protein + UDP-2-hydroxyoctadecanoyl-D-glucosamine  (cytosol)
   Evidence: PMID 18931137, 19460428, 20974832

21. u2gaat2
   15-methyl-3-hydroxy-hexa-decanoyl-ACP + UDP-2-hydroxyoctadecanoyl-D-glucosamine -> acyl carrier protein + u2ga_bt  (cytosol)
   Evidence: PMID 18931137, 19460428, 20974832